GlycolysisGluconeogenesis in Saccharomyces cerevisiae S288C
Subsystem of Published model iMM904, a genome-scale metabolic model of Saccharomyces cerevisiae S288C. It holds 1 reaction and 1 gene.
The model file names no subsystems; reactions are grouped by the subsystem or pathway that their identifiers have in BiGG, VMH, KEGG or MetaCyc, so a group may be only a fragment of its pathway.

reaction | equation | compartment | EC | gene rule | PMID
Glucokinase | ATP + D Glucose => ADP + beta D glucose 6 phosphate + H | cytosol | 2.7.1.2 | GLK1 | -